KBase model GCF_000828675.1: Transport, extracellular
Organism: Thermotoga profunda AZM34c06
3 reactions and 2 genes.
The model file names no subsystems; reactions are grouped by the subsystem or pathway that their identifiers have in BiGG, VMH, KEGG or MetaCyc, so a group may be only a fragment of its pathway.

- L-Proline [extracellular space] + Na+ [extracellular space] <-> L-Proline [cytosol] + Na+ [cytosol]. Na+/Proline-L symporter, encoded by TSP02S_RS10320.
- H+ [extracellular space] + L-Lactate [extracellular space] <-> H+ [cytosol] + L-Lactate [cytosol]. L-lactate reversible transport via proton symport, encoded by TSP02S_RS05490.
- Ca2+ [extracellular space] + H+ [cytosol] -> Ca2+ [cytosol] + H+ [extracellular space]. calcium transport in/out via proton antiporter (EC 2.A.19.-.-), no gene assigned.